Path2Models BMID000000141776: Phenylalanine, tyrosine and tryptophan biosynthesis
Organism: Erwinia billingiae (strain Eb661)
33 reactions and 52 genes.
The model assigns no subsystems; reactions are grouped by the KEGG pathway of their KEGG reaction, so a group may be only a fragment of its pathway. Arrows are two-way because the pipeline did not curate directions.

reaction | equation | compartment | EC | gene rule | PMID
MNXR5139_i: L-serine hydro-lyase [adding 1-C-(indol-3-yl)glycerol 3-phosphate; L-tryptophan and glyceraldehyde-3-phosphate-forming] | H2O + D-glyceraldehyde 3-phosphate + L-tryptophan zwitterion <=> L-serine + (1S,2R)-1-C-(indol-3-yl)glycerol 3-phosphate(2-) | intracellular | 4.2.1.20 | trpB or trpA or MetaCyc_GHYX_2444_MONOMER or MetaCyc_GHYX_2445_MONOMER | -
MNXR5141_i: (1S,2R)-1-C-(indol-3-yl)glycerol 3-phosphate D-glyceraldehyde-3-phosphate-lyase | indole + D-glyceraldehyde 3-phosphate <=> (1S,2R)-1-C-(indol-3-yl)glycerol 3-phosphate(2-) | intracellular | 4.1.2.8, 4.2.1.20 | trpA or MetaCyc_GHYX_2444_MONOMER or MetaCyc_GHYX_2445_MONOMER | -
MNXR3091_i: 1-(2-Carboxyphenylamino)-1-deoxy-D-ribulose-5-phosphate carboxy-lyase(cyclizing) | H(+) + 1-(2-carboxylatophenylamino)-1-deoxy-D-ribulose 5-phosphate(3-) <=> CO(2) + H2O + (1S,2R)-1-C-(indol-3-yl)glycerol 3-phosphate(2-) | intracellular | 4.1.1.48 | trpCF or MetaCyc_GHYX_2443_MONOMER | -
MNXR4404_i: prephenate hydro-lyase (decarboxylating; phenylpyruvate-forming) | H(+) + prephenate <=> CO(2) + H2O + keto-phenylpyruvate | intracellular | 1.3.1.12, 4.2.1.51, 4.2.1.91 | EBC_RS20870 or pheA or MetaCyc_GHYX_3543_MONOMER | -
MNXR8552_i: L-arogenate hydro-lyase (decarboxylating; L-phenylalanine-forming) | H(+) + L-arogenate(1-) <=> CO(2) + H2O + L-phenylalanine | intracellular | 4.2.1.51, 4.2.1.91 | EBC_RS20870 or pheA | -
MNXR4402_i: Prephenate:NAD+ oxidoreductase(decarboxylating) | prephenate + NAD(+) <=> NADH(2-) + CO(2) + 3-(4-hydroxyphenyl)pyruvate | intracellular | 1.3.1.12, 1.3.1.43, 1.3.1.52 | tyrA or MetaCyc_GHYX_3546_MONOMER | -
MNXR32524_i: L-tyrosine:2-oxoglutarate aminotransferase | 2-oxoglutarate + L-tyrosine zwitterion <=> 3-(4-hydroxyphenyl)pyruvate + L-glutamate | intracellular | 2.6.1.1, 2.6.1.5, 2.6.1.57, 2.6.1.9 | EBC_RS09345 or EBC_RS20445 or EBC_RS21215 or hisC or EBC_RS03120 | -
MNXR4403_i: Prephenate:NADP+ oxidoreductase(decarboxylating) | CO(2) + 3-(4-hydroxyphenyl)pyruvate + NADPH <=> NADP(+) + prephenate | intracellular | 1.3.1.13, 1.3.1.43 | tyrA or MetaCyc_GHYX_3546_MONOMER | -
MNXR55917_i: Shikimate:NADP+ 3-oxidoreductase | H(+) + NADPH + 3-Dehydroshikimate <=> NADP(+) + shikimate | intracellular | 1.1.1.25, 1.1.1.282 | EBC_RS04070 or aroE or EBC_RS18545 or MetaCyc_GHYX_532_MONOMER or MetaCyc_GHYX_4189_MONOMER | -
MNXR4842_i: ATP:shikimate 3-phosphotransferase | H(+) + 3-phosphoshikimate + ADP <=> ATP + shikimate | intracellular | 2.7.1.71 | aroL or aroK or MetaCyc_GHYX_4287_MONOMER or MetaCyc_GHYX_994_MONOMER | -
MNXR59365_i: Shikimate:pyrroloquinoline-quinone 3-oxidoreductase | 3-Dehydroshikimate + pyrroloquinoline quinol(3-) <=> pyrroloquinoline quinone + shikimate | intracellular | 1.1.5.8, 1.1.99.25 | EBC_RS18545 or EBC_RS04070 or aroE | -
MNXR4557_i: Quinate:pyrroloquinoline-quinone 3-oxidoreductase | (-)-quinate + pyrroloquinoline quinone <=> (-)-3-dehydroquinate + pyrroloquinoline quinol(3-) | intracellular | 1.1.5.8, 1.1.99.25 | EBC_RS18545 | -
MNXR55233_i: 3-Dehydroquinate hydro-lyase | H2O + 3-Dehydroshikimate <=> (-)-3-dehydroquinate | intracellular | 4.2.1.10 | aroQ or aroQ or MetaCyc_GHYX_4169_MONOMER or MetaCyc_GHYX_570_MONOMER | -
MNXR1594_i: 2-Dehydro-3-deoxy-D-arabino-heptonate 7-phosphate phosphate-lyase (cyclyzing) | (-)-3-dehydroquinate + phosphate <=> 7-phospho-2-dehydro-3-deoxy-D-arabino-heptonate | intracellular | 4.2.3.4, 4.6.1.3 | aroB or MetaCyc_GHYX_4286_MONOMER | -
MNXR1486_i: Phosphoenolpyruvate:D-erythrose-4-phosphate C-(1-carboxyvinyl)transferase (phosphate hydrolysing, 2-carboxy-2-oxoethyl-forming) | H2O + D-erythrose 4-phosphate(2-) + phosphoenolpyruvate <=> 7-phospho-2-dehydro-3-deoxy-D-arabino-heptonate + phosphate | intracellular | 2.5.1.54, 4.1.2.15 | aroG or EBC_RS11280 or EBC_RS19045 or MetaCyc_GHYX_2229_MONOMER or MetaCyc_GHYX_3547_MONOMER or MetaCyc_GHYX_3980_MONOMER or MetaCyc_GHYX_1375_MONOMER or MetaCyc_GHYX_1953_MONOMER | -
MNXR56274_i: shikimate:NAD+ 3-oxidoreductase | H(+) + NADH(2-) + 3-Dehydroshikimate <=> shikimate + NAD(+) | intracellular | 1.1.1.-, 1.1.1.25, 1.1.1.282 | EBC_RS04070 or EBC_RS18545 or aroE | -
MNXR7121_i: L-phenylalanine:NAD+ oxidoreductase (deaminating) | H2O + NAD(+) + L-phenylalanine <=> H(+) + NADH(2-) + NH4(+) + keto-phenylpyruvate | intracellular | 1.4.1.20, 1.4.1.9 | EBC_RS03120 or EBC_RS09345 or hisC or EBC_RS20445 or EBC_RS21215 | -
MNXR729_i: chorismate pyruvate-lyase (amino-accepting; anthranilate-forming) | H(+) + anthranilate + H2O + pyruvate <=> NH4(+) + chorismate(2-) | intracellular | 4.1.3.27 | EbC_23780 or EbC_23790 | -
MNXR1160_i: 5-O-(1-Carboxyvinyl)-3-phosphoshikimate phosphate-lyase (chorismate-forming) | chorismate(2-) + phosphate <=> 5-O-(1-carboxylatovinyl)-3-phosphonatoshikimate | intracellular | 4.2.3.5 | aroC or MetaCyc_GHYX_3202_MONOMER | -
MNXR4464_i: Phosphoenolpyruvate:3-phosphoshikimate 5-O-(1-carboxyvinyl)-transferase | 3-phosphoshikimate + phosphoenolpyruvate <=> 5-O-(1-carboxylatovinyl)-3-phosphonatoshikimate + phosphate | intracellular | 2.5.1.19 | aroA or MetaCyc_GHYX_1555_MONOMER | -
MNXR32743_i: Chorismate pyruvate-lyase (amino-accepting) | H(+) + anthranilate + pyruvate + L-glutamate <=> chorismate(2-) + L-glutamine zwitterion | intracellular | 4.1.3.27 | EbC_23780 or EbC_23790 or MetaCyc_GHYX_332_MONOMER or MetaCyc_GHYX_2441_MONOMER | -
MNXR1159_i: Chorismate pyruvatemutase | chorismate(2-) <=> prephenate | intracellular | 5.4.99.5 | pheA or tyrA or MetaCyc_GHYX_4851_MONOMER or MetaCyc_GHYX_3543_MONOMER or MetaCyc_GHYX_3546_MONOMER | -
MNXR8691_i: L-arogenate:2-oxoglutarate aminotransferase | oxaloacetate + L-arogenate(1-) <=> L-aspartate(1-) + prephenate | intracellular | 2.6.1.57, 2.6.1.78 | EBC_RS03120 | -
MNXR33976_i: L-arogenate:2-oxoglutarate aminotransferase | 2-oxoglutarate + L-arogenate(1-) <=> prephenate + L-glutamate | intracellular | 2.6.1.79 | EBC_RS03120 | -
MNXR32168_i: L-Phenylalanine:2-oxoglutarate aminotransferase | 2-oxoglutarate + L-phenylalanine <=> keto-phenylpyruvate + L-glutamate | intracellular | 2.6.1.1, 2.6.1.24, 2.6.1.42, 2.6.1.5, 2.6.1.57, 2.6.1.58, 2.6.1.60, 2.6.1.7, 2.6.1.9 | EBC_RS03120 or hisC or EBC_RS09345 or EBC_RS20445 or EBC_RS21215 or MetaCyc_GHYX_347_MONOMER or MetaCyc_GHYX_1574_MONOMER or MetaCyc_GHYX_3835_MONOMER | -
MNXR10200_i: L-Phenylalanine:oxygen oxidoreductase (deaminating) | H2O + dioxygen + L-phenylalanine <=> NH4(+) + keto-phenylpyruvate + hydrogen peroxide | intracellular | 1.4.3.2 | EBC_RS03120 or EBC_RS09345 or hisC or EBC_RS20445 or EBC_RS21215 | -
MNXR14134_i: L-Tyrosine:oxygen oxidoreductase (deaminating) | H(+) + H2O + dioxygen + L-tyrosine zwitterion <=> H(+) + NH4(+) + 3-(4-hydroxyphenyl)pyruvate + hydrogen peroxide | intracellular | 1.4.3.2 | EBC_RS03120 or EBC_RS09345 or hisC or EBC_RS20445 or EBC_RS21215 | -
MNXR18726_i: L-tyrosine:pyruvate aminotransferase | pyruvate + L-tyrosine zwitterion <=> 3-(4-hydroxyphenyl)pyruvate + L-alanine zwitterion | intracellular | 2.6.1.58 | EBC_RS03120 or EBC_RS09345 or hisC or EBC_RS20445 or EBC_RS21215 | -
MNXR8072_i: L-phenylalanine:pyruvate aminotransferase | pyruvate + L-phenylalanine <=> keto-phenylpyruvate + L-alanine zwitterion | intracellular | 2.6.1.58 | EBC_RS03120 or EBC_RS09345 or hisC or EBC_RS20445 or EBC_RS21215 | -
MNXR5140_i: L-serine hydro-lyase (adding indole; L-tryptophan-forming) | H2O + L-tryptophan zwitterion <=> indole + L-serine | intracellular | 4.2.1.122, 4.2.1.20 | trpB or trpA or MetaCyc_GHYX_2444_MONOMER or MetaCyc_GHYX_2445_MONOMER | -
MNXR55047_i: N-(5-Phospho-D-ribosyl)anthranilate:pyrophosphate phosphoribosyl-transferase | anthranilate + 5-phosphoribosyl diphosphate <=> diphosphate(3-) + N-(5-phosphonato-beta-D-ribosyl)anthranilate | intracellular | 2.4.2.18 | EbC_23800 or MetaCyc_GHYX_2442_MONOMER | -
MNXR4422_i: N-(5-Phospho-beta-D-ribosyl)anthranilate ketol-isomerase | N-(5-phosphonato-beta-D-ribosyl)anthranilate <=> 1-(2-carboxylatophenylamino)-1-deoxy-D-ribulose 5-phosphate(3-) | intracellular | 5.3.1.24 | trpCF or MetaCyc_GHYX_2443_MONOMER | -
MNXR55234_i: 3-dehydroshikimate hydro-lyase | 3-Dehydroshikimate <=> H2O + 3,4-dihydroxybenzoate | intracellular | 4.2.1.118 | - | -